16bestgem Ectocarpus sp6 SP: Reactions with no subsystem (part 3 of 12)
Organism: Ectocarpus
1073 reactions and 3543 genes.

161. RXN0-7187
   L-methionine + hydrogen peroxide → L-methionine-(S)-S-oxide + H2O  (cytosol)

162. L-methionine:thioredoxin-disulfide S-oxidoreductase (1.8.4.13-RXN)
   L-methionine-(S)-S-oxide + a reduced thioredoxin → L-methionine + an oxidized thioredoxin + H2O  (cytosol)
   Genes: (Ecto_sp6_S_contig13_2832_1 and Ecto_sp6_S_contig38_10931_1 and Ecto_sp6_S_contig159_4361_1 and Ecto_sp6_S_contig52_13689_1) or (Ecto_sp6_S_contig52_13689_1) or (Ecto_sp6_S_contig13_2832_1) or (Ecto_sp6_S_contig159_4361_1) or (Ecto_sp6_S_contig185_5348_1) or (Ecto_sp6_S_contig10_618_1)

163. RXN0-7188
   L-methionine + hydrogen peroxide → L-methionine-(R)-S-oxide + H2O  (cytosol)

164. RXN-9944
   2 a reduced ferredoxin [iron-sulfur] cluster + an oxidized thioredoxin + 2 H+ → 2 an oxidized ferredoxin [iron-sulfur] cluster + a reduced thioredoxin  (cytosol)
   Genes: predicted_E_crouaniorum_2c_M_contig167_3653_1_vs_Ecto-sp6_S_contig202

165. 1.11.1.15-RXN
   a reduced thioredoxin + an organic hydroperoxide → an oxidized thioredoxin + H2O + an alcohol  (cytosol)
   Genes: (Ecto_sp6_S_contig70_16189_1) or (Ecto_sp6_S_contig22_6839_1 and Ecto_sp6_S_contig7_16140_1) or (Ecto_sp6_S_contig121_2273_1) or (Ecto_sp6_S_contig7_16051_1) or (Ecto_sp6_S_contig7_15897_1) or (Ecto_sp6_S_contig65_15380_1 and Ecto_sp6_S_contig35_10306_1 and Ecto_sp6_S_contig48_12950_1) or (Ecto_sp6_S_contig31_9404_1) or (Ecto_sp6_S_contig134_3211_1) or (Ecto_sp6_S_contig35_10306_1) or (Ecto_sp6_S_contig48_12950_1) or (Ecto_sp6_S_contig65_15380_1) or (Ecto_sp6_S_contig65_15380_1 and Ecto_sp6_S_contig35_10306_1) or (Ecto_sp6_S_contig39_11175_1) or (Ecto_sp6_S_contig22_6839_1) or (Ecto_sp6_S_contig48_12926_1) or (Ecto_sp6_S_contig46_12614_1) or (Ecto_sp6_S_contig7_16140_1) or (Ecto_sp6_S_contig20_6329_1)

166. 3'-phosphoadenylyl-sulfate:alcohol sulfotransferase (ALCOHOL-SULFOTRANSFERASE-RXN)
   3'-phosphoadenylyl-sulfate + an alcohol → adenosine 3',5'-bisphosphate + an organosulfate + H+  (cytosol)
   Genes: Ecto_sp6_S_contig33_9849_1 and Ecto_sp6_S_contig52_13671_1 and Ecto_sp6_S_contig52_13670_1 and Ecto_sp6_S_contig52_13666_1 and Ecto_sp6_S_contig13_2871_1 and Ecto_sp6_S_contig54_14051_1 and Ecto_sp6_S_contig39_11146_1

167. Adenosine 3',5'-bisphosphate 3'(2')-phosphohydrolase (325-BISPHOSPHATE-NUCLEOTIDASE-RXN)
   adenosine 3',5'-bisphosphate + H2O → phosphate + AMP  (cytosol)
   Genes: (Ecto_sp6_S_contig18_5207_1 and Ecto_sp6_S_contig72_16409_1) or (Ecto_sp6_S_contig41_11970_1) or (Ecto_sp6_S_contig45_12513_1) or (Ecto_sp6_S_contig72_16409_1) or (Ecto_sp6_S_contig18_5207_1)

168. holo-[acyl-carrier-protein] synthase (RXN-10674)
   an apo-AsbD acyl-carrier protein + coenzyme A ⇌ adenosine 3',5'-bisphosphate + a holo-[AsbD acyl-carrier protein] + H+  (cytosol)
   Genes: (Ecto_sp6_S_contig33_9928_1) or (Ecto_sp6_S_contig61_14908_1)

169. holo-[acyl-carrier-protein] synthase (RXN-10994)
   an apo-[VibB aryl-carrier protein] + coenzyme A ⇌ a holo-[VibB aryl-carrier protein] + adenosine 3',5'-bisphosphate + H+  (cytosol)
   Genes: (Ecto_sp6_S_contig33_9928_1) or (Ecto_sp6_S_contig61_14908_1)

170. MsrB (1.8.4.12-RXN)
   a protein-L-methionine-(R)-S-oxide + a reduced thioredoxin → a [protein]-L-methionine + an oxidized thioredoxin + H2O  (cytosol)
   Genes: (Ecto_sp6_S_contig54_13918_1 and Ecto_sp6_S_contig11_1274_1 and Ecto_sp6_S_contig110_1486_1 and Ecto_sp6_S_contig93_18479_1) or (Ecto_sp6_S_contig93_18479_1) or (Ecto_sp6_S_contig54_13918_1) or (Ecto_sp6_S_contig70_16218_1) or (Ecto_sp6_S_contig110_1486_1) or (Ecto_sp6_S_contig11_1274_1) or (Ecto_sp6_S_contig20_6324_1) or (Ecto_sp6_S_contig185_5348_1) or (Ecto_sp6_S_contig39_11047_1) or (Ecto_sp6_S_contig98_18764_1) or (Ecto_sp6_S_contig6_14701_1)

171. S-adenosyl-L-methionine:arsenite As-methyltransferase (2.1.1.137-RXN)
   2 S-adenosyl-L-methionine + arsenic triglutathione + H2O + 2 a reduced thioredoxin → dimethylarsinous acid + 2 S-adenosyl-L-homocysteine + 3 glutathione + 2 an oxidized thioredoxin + 2 H+  (cytosol)
   Genes: (Ecto_sp6_S_contig12_2144_1) or (Ecto_sp6_S_contig1_321_1)

172. protein-disulfide reductase (glutathione) (PRODISULFREDUCT-RXN)
   2 glutathione + a protein with a disulfide bond → glutathione disulfide + a protein with reduced L-cysteine residues  (cytosol)
   Genes: Ecto_sp6_S_contig6_14538_1

173. RXN-15348
   S-sulfanylglutathione + glutathione ⇌ hydrogen sulfide + glutathione disulfide  (cytosol)

174. RXN-22286
   hydrosulfide + H+ ⇌ hydrogen sulfide  (cytosol)

175. DISULFOXRED-RXN
   a [disulfide-bond carrier protein] carrying a disulfide bond + a protein with reduced L-cysteine residues → a [disulfide-bond carrier protein] with reduced L-cysteine residues + a protein with a disulfide bond  (cytosol)
   Genes: (Ecto_sp6_S_contig127_2512_1) or (Ecto_sp6_S_contig45_12440_1 and Ecto_sp6_S_contig357_10506_1) or (Ecto_sp6_S_contig8_17056_1) or (Ecto_sp6_S_contig49_13076_1) or (Ecto_sp6_S_contig31_9470_1) or (Ecto_sp6_S_contig13_2666_1) or (Ecto_sp6_S_contig9_18246_1) or (Ecto_sp6_S_contig40_11715_1) or (Ecto_sp6_S_contig11_1276_1)

176. NAD(P)H2:protein-disulfide oxidoreductase (1.6.4.4-RXN)
   a protein with a disulfide bond + NAD(P)H + H+ → a protein with reduced L-cysteine residues + NAD(P)+  (cytosol)
   Genes: (Ecto_sp6_S_contig17_4798_1) or (Ecto_sp6_S_contig59_14508_1) or (Ecto_sp6_S_contig23_7200_1) or (Ecto_sp6_S_contig11_1276_1) or (Ecto_sp6_S_contig127_2512_1) or (Ecto_sp6_S_contig24_7354_1 and Ecto_sp6_S_contig24_7353_1) or (Ecto_sp6_S_contig33_9951_1) or (Ecto_sp6_S_contig121_2278_1 and Ecto_sp6_S_contig68_15692_1 and Ecto_sp6_S_contig57_14277_1) or (Ecto_sp6_S_contig24_7402_1) or (Ecto_sp6_S_contig21_6616_1) or (Ecto_sp6_S_contig184_5339_1) or (Ecto_sp6_S_contig31_9470_1) or (Ecto_sp6_S_contig14_3602_1) or (Ecto_sp6_S_contig3_8837_1) or (Ecto_sp6_S_contig27_8167_1) or (Ecto_sp6_S_contig17_4970_1)

177. 3beta-hydroxy-4beta-methyl-5alpha-cholest-7-ene-4alpha- (1.1.1.170-RXN)
   3β-hydroxy-4β-methyl-5α-cholest-7-ene-4α-carboxylate + NAD(P)+ → CO2 + NAD(P)H + 4α-methyl-5α-cholest-7-en-3-one  (cytosol)
   Genes: (Ecto_sp6_S_contig118_1865_1) or (Ecto_sp6_S_contig16_4556_1)

178. beta-D-Glucose:NAD+ 1-oxoreductase (GLUCOSE-1-DEHYDROGENASE-RXN)
   D-glucopyranose + NAD(P)+ ⇌ D-glucono-1,5-lactone + NAD(P)H + H+  (cytosol)
   Genes: (Ecto_sp6_S_contig22_6875_1) or (Ecto_sp6_S_contig26_8026_1)

179. NADH:nitrate oxidoreductase (NITRATE-REDUCTASE-NADPORNOPH-RXN)
   nitrate + NAD(P)H + H+ → nitrite + H2O + NAD(P)+  (cytosol)
   Genes: (Ecto_sp6_S_contig41_11958_1) or (Ecto_sp6_S_contig50_13472_1)

180. L-aspartate:NAD+ oxidoreductase (deaminating) (1.4.1.21-RXN)
   L-aspartate + H2O + NAD(P)+ → oxaloacetate + ammonium + NAD(P)H + H+  (cytosol)
   Genes: (Ecto_sp6_S_contig412_12009_1 and Ecto_sp6_S_contig57_14285_1) or (Ecto_sp6_S_contig412_12009_1 and Ecto_sp6_S_contig57_14285_1 and Ecto_sp6_S_contig57_14317_1)

181. NADH dehydrogenase (Menaquinone 7 & cpd00418 proton) (NQOR-RXN)
   an electron-transfer quinone + NAD(P)H + H+ → an electron-transfer quinol + NAD(P)+  (cytosol)
   Genes: (Ecto_sp6_S_contig35_10444_1) or (Ecto_sp6_S_contig19_5511_1) or (Ecto_sp6_S_contig4_11235_1 and Ecto_sp6_S_contig4_11548_1)

182. ubiquinol-cytochrome-c reductase (RXN-15816)
   an electron-transfer quinol [cytosol] + 2 an oxidized c-type cytochrome [extracellular] → an electron-transfer quinone [cytosol] + 2 H+ [cytosol] + 2 a reduced c-type cytochrome [extracellular]
   Genes: (Ecto_sp6_S_contig16_4495_1) or (Ecto_sp6_S_contig63_15253_1) or (Ecto_sp6_S_contig37_10719_1) or (Ecto_sp6_S_contig7_16180_1) or (Ecto_sp6_S_contig323_9819_1) or (Ecto_sp6_S_contig65_15387_1) or (Ecto_sp6_S_contig37_10715_1) or (Ecto_sp6_S_contig46_12592_1) or (Ecto_sp6_S_contig44_12357_1 and Ecto_sp6_S_contig44_12356_1)

183. DPNH diaphorase (1.6.99.5-RXN)
   an electron-transfer quinone + NADH + H+ → an electron-transfer quinol + NAD+  (cytosol)
   Genes: (Ecto_sp6_S_contig61_14935_1 and Ecto_sp6_S_contig2_5789_1 and Ecto_sp6_S_contig41_11965_1) or (Ecto_sp6_S_contig61_14935_1) or (Ecto_sp6_S_contig2_5789_1) or (Ecto_sp6_S_contig41_11965_1) or (Ecto_sp6_S_contig7_16145_1) or (Ecto_sp6_S_contig31_9463_1 and Ecto_sp6_S_contig31_9462_1)

184. 9,9'-dicis-zeta-carotene desaturase (RXN-12242)
   9,9'-di-cis-ζ-carotene + 2 an electron-transfer quinone → prolycopene + 2 an electron-transfer quinol  (cytosol)
   Genes: (Ecto_sp6_S_contig26_8000_1) or (Ecto_sp6_S_contig351_10496_1 and Ecto_sp6_S_contig1_1_1) or (Ecto_sp6_S_contig1_393_1)

185. RXN-19141
   all-trans neurosporene + an electron-transfer quinone → all-trans-lycopene + an electron-transfer quinol  (cytosol)
   Genes: (Ecto_sp6_S_contig26_8000_1) or (Ecto_sp6_S_contig351_10496_1 and Ecto_sp6_S_contig1_1_1) or (Ecto_sp6_S_contig1_393_1)

186. RXN-19142
   β-zeacarotene + an electron-transfer quinone → γ-carotene + an electron-transfer quinol  (cytosol)
   Genes: (Ecto_sp6_S_contig26_8000_1) or (Ecto_sp6_S_contig351_10496_1 and Ecto_sp6_S_contig1_1_1) or (Ecto_sp6_S_contig1_393_1)

187. NADPH Quinone Reductase (Ubiquinone-8) (RXN0-271)
   an electron-transfer quinone + NADPH + H+ → an electron-transfer quinol + NADP+  (cytosol)
   Genes: Ecto_sp6_S_contig4_11235_1 and Ecto_sp6_S_contig4_11548_1

188. glycolate dehydrogenase (RXN0-7229)
   an electron-transfer quinone + glycolate → an electron-transfer quinol + glyoxylate  (cytosol)
   Genes: Ecto_sp6_S_contig83_17530_1

189. glycine dehydrogenase (GLYCINE-DEHYDROGENASE-RXN)
   glyoxylate + ammonium + NADH + H+ → glycine + H2O + NAD+  (cytosol)
   Genes: Ecto_sp6_S_contig105_988_1

190. L-Allothreonine acetaldehyde-lyase (LTAA-RXN)
   L-allo-threonine ⇌ glycine + acetaldehyde  (cytosol)
   Genes: (Ecto_sp6_S_contig16_4445_1 and Ecto_sp6_S_contig260_8048_1) or (Ecto_sp6_S_contig49_12974_1) or (Ecto_sp6_S_contig49_12974_1 and Ecto_sp6_S_contig16_4445_1 and Ecto_sp6_S_contig260_8048_1)

191. RXN-20407
   glycine + γ-L-glutamyl-D-alanine + ATP → norophthalmate + ADP + phosphate + H+  (cytosol)
   Genes: (Ecto_sp6_S_contig24_7364_1) or (Ecto_sp6_S_contig6_14751_1)

192. 4-hydroxy-L-threonine aldolase (RXN0-6563)
   4-hydroxy-L-threonine ⇌ glycine + glycolaldehyde  (cytosol)
   Genes: (Ecto_sp6_S_contig49_12974_1) or (Ecto_sp6_S_contig16_4445_1 and Ecto_sp6_S_contig260_8048_1) or (Ecto_sp6_S_contig49_12974_1 and Ecto_sp6_S_contig16_4445_1 and Ecto_sp6_S_contig260_8048_1)

193. Glycolate:NADP+ oxidoreductase (GLYOXYLATE-REDUCTASE-NADP+-RXN)
   glyoxylate + NADPH + H+ → glycolate + NADP+  (cytosol)
   Genes: (Ecto_sp6_S_contig39_11153_1) or (Ecto_sp6_S_contig14_3564_1 and Ecto_sp6_S_contig14_3563_1) or (Ecto_sp6_S_contig14_3533_1) or (Ecto_sp6_S_contig39_11153_1 and Ecto_sp6_S_contig304_9329_1) or (Ecto_sp6_S_contig39_11111_1) or (Ecto_sp6_S_contig14_3563_1)

194. L-4-hydroxy-2-oxoglutarate aldolase (RXN-13990)
   (4S)-4-hydroxy-2-oxoglutarate ⇌ glyoxylate + pyruvate  (cytosol)
   Genes: Ecto_sp6_S_contig3_9125_1

195. kynurenine-glyoxylate transaminase (RXN-21998)
   L-kynurenine + glyoxylate → kynurenate + glycine + H2O + H+  (cytosol)
   Genes: (Ecto_sp6_S_contig14_3429_1) or (Ecto_sp6_S_contig4_11586_1)

196. kynurenine-glyoxylate transaminase (RXN-21999)
   3-hydroxy-L-kynurenine + glyoxylate → xanthurenate + glycine + H2O  (cytosol)
   Genes: (Ecto_sp6_S_contig14_3429_1) or (Ecto_sp6_S_contig4_11586_1)

197. alanine-oxo-acid transaminase (ALANINE--OXO-ACID-AMINOTRANSFERASE-RXN)
   L-alanine + a 2-oxo carboxylate ⇌ pyruvate + an L-amino acid  (cytosol)
   Genes: (Ecto_sp6_S_contig5_13224_1) or (Ecto_sp6_S_contig138_3366_1) or (Ecto_sp6_S_contig5_13224_1 and Ecto_sp6_S_contig138_3366_1) or (Ecto_sp6_S_contig5_13223_1)

198. RXN-12074
   (R)-4-hydroxy-4-methyl-2-oxoglutarate ⇌ 2 pyruvate  (cytosol)
   Genes: Ecto_sp6_S_contig73_16423_1 and Ecto_sp6_S_contig171_5006_1

199. RXN-18432
   (R)-2-hydroxyglutarate + pyruvate ⇌ 2-oxoglutarate + (R)-lactate  (cytosol)
   Genes: (Ecto_sp6_S_contig13_2859_1) or (Ecto_sp6_S_contig41_11915_1)

200. phytanoyl-CoA, 2-oxoglutarate:oxygen oxidoreductase (1.14.11.18-RXN)
   phytanoyl-CoA + 2-oxoglutarate + dioxygen → 2-hydroxyphytanoyl-CoA + succinate + CO2  (cytosol)
   Genes: Ecto_sp6_S_contig46_12678_1

201. 2-hydroxyglutarate dehydrogenase (2-HYDROXYGLUTARATE-DEHYDROGENASE-RXN)
   (S)-2-hydroxyglutarate + an oxidized electron carrier ⇌ a reduced two electron carrier + 2-oxoglutarate  (cytosol)
   Genes: (Ecto_sp6_S_contig13_2859_1) or (Ecto_sp6_S_contig6_14675_1) or (Ecto_sp6_S_contig41_11915_1)

202. collagen proline hydroxylase (RXN-11320)
   a [hypoxia inducible factor (HIF) α subunit]-L-proline + 2-oxoglutarate + dioxygen → a [hypoxia inducible factor (HIF) α subunit]-trans 4-hyroxy-L-proline + succinate + CO2  (cytosol)
   Genes: (Ecto_sp6_S_contig53_13903_1 and Ecto_sp6_S_contig43_12279_1) or (Ecto_sp6_S_contig15_4117_1) or (Ecto_sp6_S_contig16_4573_1)

203. oxidative DNA demethylase (RXN-12353)
   a methylated nucleobase within DNA + dioxygen + 2-oxoglutarate → CO2 + formaldehyde + succinate + a nucleobase within DNA  (cytosol)
   Genes: (Ecto_sp6_S_contig19_5469_1) or (Ecto_sp6_S_contig132_2980_1) or (Ecto_sp6_S_contig214_6705_1 and Ecto_sp6_S_contig40_11671_1) or (Ecto_sp6_S_contig20_6154_1) or (Ecto_sp6_S_contig12_2005_1) or (Ecto_sp6_S_contig4_11382_1)

204. [histone-H3]-lysine-36 demethylase (RXN-13186)
   a [histone H3] N6,N6-dimethyl-L-lysine-36 + 2 2-oxoglutarate + 2 dioxygen → a [histone H3]-L-lysine-36 + 2 succinate + 2 formaldehyde + 2 CO2  (cytosol)
   Genes: (Ecto_sp6_S_contig2_5943_1) or (Ecto_sp6_S_contig52_13689_1) or (Ecto_sp6_S_contig34_10205_1) or (Ecto_sp6_S_contig1_167_1) or (Ecto_sp6_S_contig67_15609_1) or (Ecto_sp6_S_contig10_618_1) or (Ecto_sp6_S_contig23_7276_1) or (Ecto_sp6_S_contig13_2832_1) or (Ecto_sp6_S_contig159_4361_1) or (Ecto_sp6_S_contig312_9577_1 and Ecto_sp6_S_contig97_18679_1) or (Ecto_sp6_S_contig2_5969_1) or (Ecto_sp6_S_contig90_18359_1) or (Ecto_sp6_S_contig13_2832_1 and Ecto_sp6_S_contig38_10931_1 and Ecto_sp6_S_contig159_4361_1 and Ecto_sp6_S_contig52_13689_1) or (Ecto_sp6_S_contig90_18359_1 and Ecto_sp6_S_contig1_310_1 and Ecto_sp6_S_contig67_15609_1) or (Ecto_sp6_S_contig48_12906_1) or (Ecto_sp6_S_contig8_17108_1) or (Ecto_sp6_S_contig4_11661_1) or (Ecto_sp6_S_contig138_3340_1)

205. RXN-20619
   3 S-adenosyl-L-methionine + a [histone H3]-L-lysine-36 → 3 S-adenosyl-L-homocysteine + a [histone H3] N6,N6,N6-trimethyl-L-lysine-36 + 3 H+  (cytosol)
   Genes: (Ecto_sp6_S_contig8_17226_1) or (Ecto_sp6_S_contig50_13438_1) or (Ecto_sp6_S_contig3_8758_1) or (Ecto_sp6_S_contig12_1992_1) or (Ecto_sp6_S_contig74_16555_1) or (Ecto_sp6_S_contig157_4325_1) or (Ecto_sp6_S_contig1_66_1) or (Ecto_sp6_S_contig47_12801_1) or (Ecto_sp6_S_contig2_6018_1) or (Ecto_sp6_S_contig45_12566_1) or (Ecto_sp6_S_contig19_5496_1) or (Ecto_sp6_S_contig45_12562_1) or (Ecto_sp6_S_contig92_18396_1) or (Ecto_sp6_S_contig20_6118_1) or (Ecto_sp6_S_contig6_14692_1 and Ecto_sp6_S_contig6_14693_1) or (Ecto_sp6_S_contig20_6286_1) or (Ecto_sp6_S_contig61_15006_1) or (Ecto_sp6_S_contig33_9986_1) or (Ecto_sp6_S_contig20_6117_1) or (Ecto_sp6_S_contig15_4030_1) or (Ecto_sp6_S_contig44_12364_1) or (Ecto_sp6_S_contig22_6862_1) or (Ecto_sp6_S_contig11_1380_1) or (Ecto_sp6_S_contig47_12744_1) or (Ecto_sp6_S_contig45_12561_1) or (Ecto_sp6_S_contig58_14348_1) or (Ecto_sp6_S_contig26_7944_1) or (Ecto_sp6_S_contig31_9373_1) or (Ecto_sp6_S_contig52_13753_1) or (Ecto_sp6_S_contig9_18029_1) or (Ecto_sp6_S_contig34_10173_1) or (Ecto_sp6_S_contig24_7461_1) or (Ecto_sp6_S_contig20_6097_1) or (Ecto_sp6_S_contig144_3788_1) or (Ecto_sp6_S_contig4_11246_1) or (Ecto_sp6_S_contig21_6664_1) or (Ecto_sp6_S_contig15_4060_1) or (Ecto_sp6_S_contig24_7442_1) or (Ecto_sp6_S_contig220_6977_1 and Ecto_sp6_S_contig22_6976_1 and Ecto_sp6_S_contig220_6984_1) or (Ecto_sp6_S_contig48_12868_1) or (Ecto_sp6_S_contig42_12115_1) or (Ecto_sp6_S_contig4_11245_1 and Ecto_sp6_S_contig4_11246_1) or (Ecto_sp6_S_contig20_6097_1 and Ecto_sp6_S_contig20_6118_1) or (Ecto_sp6_S_contig10_422_1 and Ecto_sp6_S_contig10_485_1) or (Ecto_sp6_S_contig176_5058_1 and Ecto_sp6_S_contig7_16070_1) or (Ecto_sp6_S_contig42_12104_1) or (Ecto_sp6_S_contig37_10742_1) or (Ecto_sp6_S_contig86_17746_1) or (Ecto_sp6_S_contig25_7648_1) or (Ecto_sp6_S_contig19_5459_1) or (Ecto_sp6_S_contig163_4689_1 and Ecto_sp6_S_contig36_10596_1) or (Ecto_sp6_S_contig46_12705_1) or (Ecto_sp6_S_contig44_12364_1 and Ecto_sp6_S_contig20_6286_1) or (Ecto_sp6_S_contig73_16450_1) or (Ecto_sp6_S_contig24_7442_1 and Ecto_sp6_S_contig24_7441_1) or (Ecto_sp6_S_contig19_5459_1 and Ecto_sp6_S_contig19_5460_1) or (Ecto_sp6_S_contig81_17358_1) or (Ecto_sp6_S_contig39_11155_1 and Ecto_sp6_S_contig304_9331_1) or (Ecto_sp6_S_contig144_3795_1) or (Ecto_sp6_S_contig8_17227_1 and Ecto_sp6_S_contig8_17226_1) or (Ecto_sp6_S_contig11_1434_1) or (Ecto_sp6_S_contig20_6105_1) or (Ecto_sp6_S_contig95_18584_1) or (Ecto_sp6_S_contig11_1381_1) or (Ecto_sp6_S_contig10_422_1) or (Ecto_sp6_S_contig10_560_1) or (Ecto_sp6_S_contig66_15531_1) or (Ecto_sp6_S_contig17_4937_1) or (Ecto_sp6_S_contig65_15367_1) or (Ecto_sp6_S_contig47_12746_1 and Ecto_sp6_S_contig47_12745_1) or (Ecto_sp6_S_contig176_5058_1 and Ecto_sp6_S_contig7_16070_1 and Ecto_sp6_S_contig144_3795_1 and Ecto_sp6_S_contig95_18584_1) or (Ecto_sp6_S_contig22_6767_1) or (Ecto_sp6_S_contig100_711_1) or (Ecto_sp6_S_contig20_6137_1) or (Ecto_sp6_S_contig7_16112_1) or (Ecto_sp6_S_contig6_14619_1) or (Ecto_sp6_S_contig42_12077_1) or (Ecto_sp6_S_contig67_15577_1) or (Ecto_sp6_S_contig23_7123_1) or (Ecto_sp6_S_contig125_2394_1) or (Ecto_sp6_S_contig34_10189_1) or (Ecto_sp6_S_contig28_8499_1) or (Ecto_sp6_S_contig16_4393_1)

206. RXN-14538
   7-[(3S)-(3-amino-3-carboxypropyl)]-wyosine37 in tRNAPhe + 2-oxoglutarate + dioxygen → 7-(2-hydroxy-3-amino-3-carboxypropyl)-wyosine37 in tRNAPhe + succinate + CO2  (cytosol)
   Genes: Ecto_sp6_S_contig50_13422_1 and Ecto_sp6_S_contig336_10077_1

207. RXN-14539
   S-adenosyl-L-methionine + 7-(2-hydroxy-3-amino-3-carboxypropyl)-wyosine37 in tRNAPhe → 7-[4-methoxy-(2-hydroxy-3-amino-3-carboxypropyl)]-wyosine37 in tRNAPhe + S-adenosyl-L-homocysteine  (cytosol)
   Genes: Ecto_sp6_S_contig50_13422_1 and Ecto_sp6_S_contig336_10077_1

208. RXN-14540
   S-adenosyl-L-methionine + 7-[4-methoxy-(2-hydroxy-3-amino-3-carboxypropyl)]-wyosine37 in tRNAPhe + CO2 → 2-hydroxy-wybutosine37 in tRNAPhe + S-adenosyl-L-homocysteine + 2 H+  (cytosol)
   Genes: Ecto_sp6_S_contig50_13422_1 and Ecto_sp6_S_contig336_10077_1

209. (S)-alpha-hydroxyglutarate dehydrogenase (RXN-16701)
   (S)-2-hydroxyglutarate + NAD+ ⇌ 2-oxoglutarate + NADH + H+  (cytosol)
   Genes: (Ecto_sp6_S_contig151_4214_1) or (Ecto_sp6_S_contig1_76_1) or (Ecto_sp6_S_contig32_9799_1) or (Ecto_sp6_S_contig151_4214_1 and Ecto_sp6_S_contig32_9799_1)

210. RXN-18433
   (R)-2-hydroxyglutarate + oxaloacetate ⇌ 2-oxoglutarate + (R)-malate  (cytosol)
   Genes: (Ecto_sp6_S_contig13_2859_1) or (Ecto_sp6_S_contig41_11915_1)

211. oxidative DNA demethylase (RXN-18737)
   an N1-methyladenine in DNA + 2-oxoglutarate + dioxygen → an adenine in DNA + CO2 + formaldehyde + succinate  (cytosol)
   Genes: (Ecto_sp6_S_contig132_2980_1) or (Ecto_sp6_S_contig20_6154_1) or (Ecto_sp6_S_contig214_6705_1 and Ecto_sp6_S_contig40_11671_1) or (Ecto_sp6_S_contig12_2005_1) or (Ecto_sp6_S_contig19_5469_1) or (Ecto_sp6_S_contig4_11382_1)

212. oxidative DNA demethylase (RXN-18738)
   an N3-methylcytosine in DNA + 2-oxoglutarate + dioxygen → a cytosine in DNA + CO2 + formaldehyde + succinate + H+  (cytosol)
   Genes: (Ecto_sp6_S_contig132_2980_1) or (Ecto_sp6_S_contig20_6154_1) or (Ecto_sp6_S_contig214_6705_1 and Ecto_sp6_S_contig40_11671_1) or (Ecto_sp6_S_contig12_2005_1) or (Ecto_sp6_S_contig19_5469_1) or (Ecto_sp6_S_contig4_11382_1)

213. DNA (cytosine-5-)-methyltransferase (DNA-CYTOSINE-5--METHYLTRANSFERASE-RXN)
   S-adenosyl-L-methionine + a cytosine in DNA → a 5-methylcytosine in DNA + S-adenosyl-L-homocysteine + H+  (cytosol)
   Genes: Ecto_sp6_S_contig23_7067_1

214. single-stranded DNA(cytosine) aminohydrolase (RXN-22577)
   a cytosine in DNA + H2O → a uracil in DNA + ammonia  (cytosol)

215. UDG (ambiguous) (RXN0-2584)
   a uracil in DNA + H2O → a DNA containing an apurinic/apyrimidinic site + uracil  (cytosol)
   Genes: (Ecto_sp6_S_contig75_16590_1) or (Ecto_sp6_S_contig10_569_1)

216. dihydropyrimidine dehydrogenase (NAD+) (DIHYDROURACIL-DEHYDROGENASE-NAD+-RXN)
   5,6-dihydrouracil + NAD+ ⇌ uracil + NADH + H+  (cytosol)
   Genes: Ecto_sp6_S_contig51_13575_1

217. oxidative DNA demethylase (RXN-18739)
   1-methyl-dAMP + 2-oxoglutarate + dioxygen → dAMP + formaldehyde + succinate + CO2  (cytosol)
   Genes: (Ecto_sp6_S_contig132_2980_1) or (Ecto_sp6_S_contig20_6154_1) or (Ecto_sp6_S_contig214_6705_1 and Ecto_sp6_S_contig40_11671_1) or (Ecto_sp6_S_contig12_2005_1) or (Ecto_sp6_S_contig19_5469_1) or (Ecto_sp6_S_contig4_11382_1)

218. RXN-20594
   a [histone H3] N6,N6,N6-trimethyl-L-lysine-4 + 3 2-oxoglutarate + 3 dioxygen → a [histone H3]-L-lysine-4 + 3 succinate + 3 formaldehyde + 3 CO2  (cytosol)
   Genes: (Ecto_sp6_S_contig7_16080_1) or (Ecto_sp6_S_contig4_11226_1) or (Ecto_sp6_S_contig14_3593_1)

219. RXN-20616
   3 S-adenosyl-L-methionine + a [histone H3]-L-lysine-4 → 3 S-adenosyl-L-homocysteine + 3 H+ + a [histone H3] N6,N6,N6-trimethyl-L-lysine-4  (cytosol)
   Genes: (Ecto_sp6_S_contig61_15006_1) or (Ecto_sp6_S_contig46_12705_1) or (Ecto_sp6_S_contig44_12364_1 and Ecto_sp6_S_contig20_6286_1) or (Ecto_sp6_S_contig73_16450_1) or (Ecto_sp6_S_contig24_7442_1 and Ecto_sp6_S_contig24_7441_1) or (Ecto_sp6_S_contig15_4030_1) or (Ecto_sp6_S_contig24_7461_1) or (Ecto_sp6_S_contig74_16555_1) or (Ecto_sp6_S_contig2_6018_1) or (Ecto_sp6_S_contig144_3788_1) or (Ecto_sp6_S_contig52_13753_1) or (Ecto_sp6_S_contig11_1380_1) or (Ecto_sp6_S_contig26_7944_1) or (Ecto_sp6_S_contig1_66_1) or (Ecto_sp6_S_contig19_5459_1 and Ecto_sp6_S_contig19_5460_1) or (Ecto_sp6_S_contig81_17358_1) or (Ecto_sp6_S_contig33_9986_1) or (Ecto_sp6_S_contig39_11155_1 and Ecto_sp6_S_contig304_9331_1) or (Ecto_sp6_S_contig34_10173_1) or (Ecto_sp6_S_contig19_5496_1) or (Ecto_sp6_S_contig3_8758_1) or (Ecto_sp6_S_contig22_6862_1) or (Ecto_sp6_S_contig20_6286_1) or (Ecto_sp6_S_contig157_4325_1) or (Ecto_sp6_S_contig144_3795_1) or (Ecto_sp6_S_contig45_12561_1) or (Ecto_sp6_S_contig58_14348_1) or (Ecto_sp6_S_contig8_17227_1 and Ecto_sp6_S_contig8_17226_1) or (Ecto_sp6_S_contig20_6097_1) or (Ecto_sp6_S_contig9_18029_1) or (Ecto_sp6_S_contig11_1434_1) or (Ecto_sp6_S_contig20_6105_1) or (Ecto_sp6_S_contig45_12566_1) or (Ecto_sp6_S_contig4_11246_1) or (Ecto_sp6_S_contig45_12562_1) or (Ecto_sp6_S_contig31_9373_1) or (Ecto_sp6_S_contig44_12364_1) or (Ecto_sp6_S_contig24_7442_1) or (Ecto_sp6_S_contig20_6118_1) or (Ecto_sp6_S_contig6_14692_1 and Ecto_sp6_S_contig6_14693_1) or (Ecto_sp6_S_contig15_4060_1) or (Ecto_sp6_S_contig12_1992_1) or (Ecto_sp6_S_contig20_6117_1) or (Ecto_sp6_S_contig95_18584_1) or (Ecto_sp6_S_contig92_18396_1) or (Ecto_sp6_S_contig47_12801_1) or (Ecto_sp6_S_contig11_1381_1) or (Ecto_sp6_S_contig48_12868_1) or (Ecto_sp6_S_contig10_422_1) or (Ecto_sp6_S_contig10_560_1) or (Ecto_sp6_S_contig8_17226_1) or (Ecto_sp6_S_contig176_5058_1 and Ecto_sp6_S_contig7_16070_1) or (Ecto_sp6_S_contig42_12104_1) or (Ecto_sp6_S_contig66_15531_1) or (Ecto_sp6_S_contig17_4937_1) or (Ecto_sp6_S_contig47_12746_1 and Ecto_sp6_S_contig47_12745_1) or (Ecto_sp6_S_contig19_5459_1) or (Ecto_sp6_S_contig4_11245_1 and Ecto_sp6_S_contig4_11246_1) or (Ecto_sp6_S_contig42_12115_1) or (Ecto_sp6_S_contig65_15367_1) or (Ecto_sp6_S_contig21_6664_1) or (Ecto_sp6_S_contig20_6097_1 and Ecto_sp6_S_contig20_6118_1) or (Ecto_sp6_S_contig176_5058_1 and Ecto_sp6_S_contig7_16070_1 and Ecto_sp6_S_contig144_3795_1 and Ecto_sp6_S_contig95_18584_1) or (Ecto_sp6_S_contig22_6767_1) or (Ecto_sp6_S_contig100_711_1) or (Ecto_sp6_S_contig20_6137_1) or (Ecto_sp6_S_contig47_12744_1) or (Ecto_sp6_S_contig7_16112_1) or (Ecto_sp6_S_contig6_14619_1) or (Ecto_sp6_S_contig42_12077_1) or (Ecto_sp6_S_contig67_15577_1) or (Ecto_sp6_S_contig23_7123_1) or (Ecto_sp6_S_contig125_2394_1) or (Ecto_sp6_S_contig34_10189_1) or (Ecto_sp6_S_contig28_8499_1) or (Ecto_sp6_S_contig16_4393_1) or (Ecto_sp6_S_contig50_13438_1) or (Ecto_sp6_S_contig220_6977_1 and Ecto_sp6_S_contig22_6976_1 and Ecto_sp6_S_contig220_6984_1) or (Ecto_sp6_S_contig10_422_1 and Ecto_sp6_S_contig10_485_1) or (Ecto_sp6_S_contig37_10742_1) or (Ecto_sp6_S_contig86_17746_1) or (Ecto_sp6_S_contig25_7648_1) or (Ecto_sp6_S_contig163_4689_1 and Ecto_sp6_S_contig36_10596_1)

220. RXN-21233
   an N1-methyladenine in RNA + 2-oxoglutarate + dioxygen → an adenine in RNA + CO2 + formaldehyde + succinate  (cytosol)
   Genes: Ecto_sp6_S_contig19_5469_1

221. RXN-21235
   an N3-methylcytosine in RNA + 2-oxoglutarate + dioxygen → a cytosine in RNA + CO2 + formaldehyde + succinate + H+  (cytosol)
   Genes: Ecto_sp6_S_contig19_5469_1

222. RXN-21858
   L-kynurenine + 2-oxoglutarate → kynurenate + L-glutamate + H2O + H+  (cytosol)
   Genes: (Ecto_sp6_S_contig4_11586_1) or (Ecto_sp6_S_contig14_3429_1) or (Ecto_sp6_S_contig5_13217_1)

223. L-glutamate:tRNAGlx ligase (AMP-forming) (6.1.1.24-RXN)
   L-glutamate + a tRNAGlx + ATP → an L-glutamyl-[tRNAGlx] + diphosphate + AMP  (cytosol)
   Genes: Ecto_sp6_S_contig10_451_1

224. RXN-20406
   L-glutamate + L-alanine + ATP → γ-L-glutamyl-D-alanine + ADP + phosphate + H+  (cytosol)
   Genes: (Ecto_sp6_S_contig1_181_1) or (Ecto_sp6_S_contig159_4365_1 and Ecto_sp6_S_contig36_10615_1) or (Ecto_sp6_S_contig159_4365_1 and Ecto_sp6_S_contig36_10615_1 and Ecto_sp6_S_contig1_181_1)

225. glutamate formimidoyltransferase (RXN-20716)
   a (6S)-5-formyltetrahydrofolate + L-glutamate → N-formyl-L-glutamate + H+ + a tetrahydrofolate  (cytosol)
   Genes: Ecto_sp6_S_contig11_1429_1

226. 10-formyltetrahydrofolate:NADP+ oxidoreductase (FORMYLTETRAHYDROFOLATE-DEHYDROGENASE-RXN)
   an N10-formyltetrahydrofolate + H2O + NADP+ ⇌ a tetrahydrofolate + CO2 + NADPH + H+  (cytosol)
   Genes: Ecto_sp6_S_contig2_5726_1

227. RXN-6341
   a (6S)-5-formyltetrahydrofolate + ATP + L-glutamate → a (6S)-5-formyltetrahydrofolate + ADP + phosphate  (cytosol)
   Genes: (Ecto_sp6_S_contig4_11313_1) or (Ecto_sp6_S_contig4_11576_1) or (Ecto_sp6_S_contig246_7561_1 and Ecto_sp6_S_contig55_14054_1) or (Ecto_sp6_S_contig181_5314_1 and Ecto_sp6_S_contig197_5669_1) or (Ecto_sp6_S_contig35_10382_1) or (Ecto_sp6_S_contig24_7364_1) or (Ecto_sp6_S_contig97_18706_1) or (Ecto_sp6_S_contig55_14052_1 and Ecto_sp6_S_contig246_7561_1 and Ecto_sp6_S_contig55_14054_1) or (Ecto_sp6_S_contig55_14054_1)

228. RXN-21859
   3-hydroxy-L-kynurenine + 2-oxoglutarate → xanthurenate + L-glutamate + H2O  (cytosol)
   Genes: (Ecto_sp6_S_contig14_3429_1) or (Ecto_sp6_S_contig4_11586_1) or (Ecto_sp6_S_contig5_13217_1)

229. RXN0-7090
   a [50S ribosomal subunit protein L16]-L-arginine81 + 2-oxoglutarate + dioxygen → a [50S ribosomal subunit protein L16]-(3R)-3-hydroxy-L-arginine81 + succinate + CO2  (cytosol)
   Genes: Ecto_sp6_S_contig27_8265_1

230. oxidative DNA demethylase (RXN0-7280)
   1-methyl-dATP + 2-oxoglutarate + dioxygen → dATP + formaldehyde + succinate + CO2  (cytosol)
   Genes: (Ecto_sp6_S_contig214_6705_1 and Ecto_sp6_S_contig40_11671_1) or (Ecto_sp6_S_contig132_2980_1) or (Ecto_sp6_S_contig19_5469_1) or (Ecto_sp6_S_contig20_6154_1) or (Ecto_sp6_S_contig12_2005_1) or (Ecto_sp6_S_contig4_11382_1)

231. RXN-14195
   dATP + 2 H2O → 2 phosphate + 2 H+ + dAMP  (cytosol)
   Genes: (Ecto_sp6_S_contig24_7489_1) or (Ecto_sp6_S_contig25_7764_1)

232. RXN-14290
   dATP + 2 hydroxyl radical → 2-hydroxy-dATP + H2O  (cytosol)

233. (2'-deoxy) ribonucleoside 5'-triphosphate pyrophosphohydrolase (RXN0-6957)
   2-hydroxy-dATP + H2O → 2-hydroxy-dAMP + diphosphate + H+  (cytosol)
   Genes: Ecto_sp6_S_contig51_13547_1

234. oxidative DNA demethylase (RXN0-984)
   N1-methyladenine + dioxygen + 2-oxoglutarate → adenine + CO2 + formaldehyde + succinate  (cytosol)
   Genes: (Ecto_sp6_S_contig214_6705_1 and Ecto_sp6_S_contig40_11671_1) or (Ecto_sp6_S_contig132_2980_1) or (Ecto_sp6_S_contig19_5469_1) or (Ecto_sp6_S_contig20_6154_1) or (Ecto_sp6_S_contig12_2005_1) or (Ecto_sp6_S_contig4_11382_1)

235. RXN-15139
   adenine + 2 hydroxyl radical → isoguanine + H2O  (cytosol)

236. oxidative DNA demethylase (RXN0-986)
   an N1-ethyladenine in DNA + 2-oxoglutarate + dioxygen → an adenine in DNA + acetaldehyde + succinate + CO2  (cytosol)
   Genes: (Ecto_sp6_S_contig20_6154_1) or (Ecto_sp6_S_contig12_2005_1) or (Ecto_sp6_S_contig132_2980_1) or (Ecto_sp6_S_contig19_5469_1) or (Ecto_sp6_S_contig214_6705_1 and Ecto_sp6_S_contig40_11671_1) or (Ecto_sp6_S_contig4_11382_1)

237. Thymine,2-oxoglutarate:oxygen oxidoreductase (7-hydroxylating) (THYMINE-DIOXYGENASE-RXN)
   thymine + 2-oxoglutarate + dioxygen → 5-hydroxymethyluracil + succinate + CO2  (cytosol)
   Genes: Ecto_sp6_S_contig16_4515_1 and Ecto_sp6_S_contig16_4516_1

238. cholesterol 25-hydroxylase (1.14.99.38-RXN)
   cholesterol + a reduced two electron carrier + dioxygen → 25-hydroxycholesterol + an oxidized electron carrier + H2O  (cytosol)
   Genes: Ecto_sp6_S_contig96_18634_1

239. (25R)-3alpha,7alpha,12alpha-trihydroxy-5beta-cholestan-26-oyl-CoA:acceptor 24-oxidoreductase (24R-hydroxylating) (1.17.99.3-RXN)
   (25R)-3α,7α,12α-trihydroxy-5β-cholestanoyl-CoA + H2O + an oxidized electron carrier ⇌ (24R,25R)-3α,7α,12α,24-tetrahydroxy-5β-cholestanoyl CoA + a reduced two electron carrier  (cytosol)
   Genes: (Ecto_sp6_S_contig13_2720_1) or (Ecto_sp6_S_contig28_8406_1)

240. (13,14)-all-trans-retinol saturase (1.3.99.23-RXN)
   all-trans-retinol + a reduced two electron carrier → all-trans-13,14-dihydroretinol + an oxidized electron carrier  (cytosol)
   Genes: Ecto_sp6_S_contig74_16548_1

241. CBOR (CELLOBIOSE-DEHYDROGENASE-ACCEPTOR-RXN)
   an oxidized electron carrier + β-D-cellobiose ⇌ a reduced two electron carrier + cellobiono-1,5-lactone  (cytosol)
   Genes: (Ecto_sp6_S_contig101_819_1) or (Ecto_sp6_S_contig51_13561_1 and Ecto_sp6_S_contig113_1576_1) or (Ecto_sp6_S_contig9_18032_1)

242. NADPH dehydrogenase (NADPH-DEHYDROGENASE-RXN)
   NADPH + an oxidized electron carrier + H+ ⇌ NADP+ + a reduced two electron carrier  (cytosol)
   Genes: (Ecto_sp6_S_contig17_4801_1) or (Ecto_sp6_S_contig25_7763_1) or (Ecto_sp6_S_contig61_14935_1 and Ecto_sp6_S_contig2_5789_1 and Ecto_sp6_S_contig41_11965_1) or (Ecto_sp6_S_contig61_14935_1) or (Ecto_sp6_S_contig70_16207_1)

243. RXN-16820
   a uridine34 in tRNA + a [protein]-S-sulfanyl-L-cysteine + ATP + a reduced two electron carrier → a [protein]-L-cysteine + AMP + diphosphate + an oxidized electron carrier + H+ + a 2-thiouridine34 in tRNA  (cytosol)
   Genes: (Ecto_sp6_S_contig13_2766_1) or (Ecto_sp6_S_contig80_17263_1)

244. 15-cis-phytoene:acceptor oxidoreductase (3,4-didehydrolycopene-forming) (RXN-12413)
   15-cis-phytoene + 5 an oxidized electron carrier → all-trans-3,4-didehydrolycopene + 5 a reduced two electron carrier  (cytosol)
   Genes: Ecto_sp6_S_contig1_97_1

245. RXN-20037
   L-cysteine + a carboxy-adenylated-[ThiS sulfur-carrier protein] + a reduced two electron carrier → L-alanine + a thiocarboxylated-[ThiS sulfur-carrier protein] + AMP + an oxidized electron carrier + 2 H+  (cytosol)
   Genes: (Ecto_sp6_S_contig47_12748_1) or (Ecto_sp6_S_contig7_16052_1) or (Ecto_sp6_S_contig40_11680_1) or (Ecto_sp6_S_contig5_13367_1) or (Ecto_sp6_S_contig2_5828_1) or (Ecto_sp6_S_contig16_4381_1) or (Ecto_sp6_S_contig5_13367_1 and Ecto_sp6_S_contig2_5828_1)

246. Mo-molybdopterin cofactor sulfurase (RXN-21548)
   MoO2-molybdopterin cofactor + L-cysteine + a reduced two electron carrier → Mo(O)(S)-molybdopterin cofactor + L-alanine + H2O + an oxidized electron carrier  (cytosol)
   Genes: (Ecto_sp6_S_contig69_15819_1 and Ecto_sp6_S_contig55_14158_1) or (Ecto_sp6_S_contig88_17894_1) or (Ecto_sp6_S_contig55_14158_1) or (Ecto_sp6_S_contig69_15819_1)

247. catalase-peroxidase (RXN-8667)
   a reduced two electron carrier + hydrogen peroxide → an oxidized electron carrier + 2 H2O  (cytosol)
   Genes: (Ecto_sp6_S_contig6_14679_1 and Ecto_sp6_S_contig29_8660_1) or (Ecto_sp6_S_contig120_2217_1) or (Ecto_sp6_S_contig49_13109_1 and Ecto_sp6_S_contig29_8661_1 and Ecto_sp6_S_contig120_2213_1 and Ecto_sp6_S_contig120_2214_1 and Ecto_sp6_S_contig120_2216_1 and Ecto_sp6_S_contig104_942_1) or (Ecto_sp6_S_contig29_8660_1) or (Ecto_sp6_S_contig104_942_1 and Ecto_sp6_S_contig29_8661_1 and Ecto_sp6_S_contig120_2213_1 and Ecto_sp6_S_contig6_14679_1 and Ecto_sp6_S_contig120_2214_1 and Ecto_sp6_S_contig29_8660_1 and Ecto_sp6_S_contig120_2216_1 and Ecto_sp6_S_contig49_13109_1) or (Ecto_sp6_S_contig29_8661_1) or (Ecto_sp6_S_contig6_14679_1) or (Ecto_sp6_S_contig49_13109_1) or (Ecto_sp6_S_contig120_2214_1) or (Ecto_sp6_S_contig104_942_1) or (Ecto_sp6_S_contig120_2213_1) or (Ecto_sp6_S_contig120_2213_1 and Ecto_sp6_S_contig120_2216_1 and Ecto_sp6_S_contig49_13109_1)

248. selenate reductase (RXN0-2101)
   selenate + a reduced two electron carrier → selenite + H2O + an oxidized electron carrier  (cytosol)
   Genes: (Ecto_sp6_S_contig105_1008_1) or (Ecto_sp6_S_contig35_10381_1)

249. RXN0-5063
   2 S-adenosyl-L-methionine + N6-(3-methylbut-2-en-1-yl)-adenosine37 in tRNA + a sulfurated + a reduced two electron carrier → 2-(methylsulfanyl)-N6-prenyladenosine37 in tRNA + S-adenosyl-L-homocysteine + an unsulfurated + 5'-deoxyadenosine + L-methionine + an oxidized electron carrier + 2 H+  (cytosol)
   Genes: Ecto_sp6_S_contig26_8023_1

250. 6-O-methylguanine-DNA methyltransferase (2.1.1.63-RXN)
   an O6-methylguanine in DNA + a [protein]-L-cysteine → a guanine in DNA + a [protein]-S-methyl-L-cysteine  (cytosol)
   Genes: (Ecto_sp6_S_contig35_10376_1 and Ecto_sp6_S_contig35_10375_1 and Ecto_sp6_S_contig35_10389_1) or (Ecto_sp6_S_contig26_8040_1)

251. RXN-14554
   a [protein]-L-cysteine + palmitoyl-CoA → a [protein]-S-palmitoyl-L-cysteine + coenzyme A  (cytosol)
   Genes: (Ecto_sp6_S_contig64_15308_1 and Ecto_sp6_S_contig215_6719_1 and Ecto_sp6_S_contig71_16336_1) or (Ecto_sp6_S_contig40_11690_1) or (Ecto_sp6_S_contig10_429_1) or (Ecto_sp6_S_contig19_5588_1) or (Ecto_sp6_S_contig35_10305_1) or (Ecto_sp6_S_contig21_6462_1) or (Ecto_sp6_S_contig131_2953_1) or (Ecto_sp6_S_contig9_18317_1) or (Ecto_sp6_S_contig3_8847_1) or (Ecto_sp6_S_contig23_7142_1) or (Ecto_sp6_S_contig20_6241_1) or (Ecto_sp6_S_contig8_17231_1) or (Ecto_sp6_S_contig58_14332_1) or (Ecto_sp6_S_contig128_2534_1) or (Ecto_sp6_S_contig159_4355_1) or (Ecto_sp6_S_contig128_2581_1) or (Ecto_sp6_S_contig31_9510_1) or (Ecto_sp6_S_contig24_7481_1) or (Ecto_sp6_S_contig71_16336_1 and Ecto_sp6_S_contig215_6719_1) or (Ecto_sp6_S_contig93_18473_1) or (Ecto_sp6_S_contig11_1368_1) or (Ecto_sp6_S_contig19_5389_1 and Ecto_sp6_S_contig205_6409_1) or (Ecto_sp6_S_contig15_4024_1)

252. RXN-17633
   methylglyoxal + a [protein]-L-cysteine → an S-(1-hydroxy-2-oxopropyl)-[protein]-L-cysteine  (cytosol)

253. RXN-17634
   an S-(1-hydroxy-2-oxopropyl)-[protein]-L-cysteine + H2O → a [protein]-L-cysteine + (R)-lactate + H+  (cytosol)
   Genes: (Ecto_sp6_S_contig39_11150_1 and Ecto_sp6_S_contig304_9326_1) or (Ecto_sp6_S_contig32_9612_1) or (Ecto_sp6_S_contig2_6059_1)

254. RXN-22604
   (R)-lactate + H+ ⇌ (R)-lactic acid  (cytosol)

255. LacR (RXN-22603)
   (R)-lactic acid ⇌ (S)-lactic acid  (cytosol)

256. RXN-17824
   an O4-methylthymine in DNA + a [protein]-L-cysteine → a thymine in DNA + a [protein]-S-methyl-L-cysteine  (cytosol)
   Genes: (Ecto_sp6_S_contig35_10376_1 and Ecto_sp6_S_contig35_10375_1 and Ecto_sp6_S_contig35_10389_1) or (Ecto_sp6_S_contig26_8040_1)